Alanine, aspartate and glutamate metabolism in Methanobrevibacter smithii ATCC 35061
Subsystem of KBase model GCF_000016525.1, a genome-scale metabolic model of Methanobrevibacter smithii ATCC 35061. It holds 9 reactions and 13 genes.
The model file names no subsystems; reactions are grouped by the subsystem or pathway that their identifiers have in BiGG, VMH, KEGG or MetaCyc, so a group may be only a fragment of its pathway.

1. L-Citrulline:L-aspartate ligase (AMP-forming), EC 6.3.4.5
   ATP + L-Aspartate + Citrulline <=> PPi + AMP + 2 H+ + L-Argininosuccinate  (cytosol)
   Genes: MSM_RS05445
   KEGG R01954

2. 2-(Nomega-L-arginino)succinate arginine-lyase (fumarate-forming), EC 4.3.2.1
   L-Argininosuccinate <=> L-Arginine + Fumarate  (cytosol)
   Genes: argH [MSM_RS00935]
   KEGG R01086

3. L-Aspartate ammonia-lyase, EC 3.5.1.38, 4.3.1.1
   L-Aspartate => NH3 + Fumarate  (cytosol)
   KEGG R00490

4. L-aspartate:L-glutamine amido-ligase (AMP-forming), EC 6.3.5.4
   H2O + ATP + L-Aspartate + L-Glutamine => PPi + AMP + L-Glutamate + 2 H+ + L-Asparagine  (cytosol)
   Genes: MSM_RS00785
   KEGG R00578

5. L-glutamine:D-fructose-6-phosphate isomerase (deaminating), EC 2.6.1.16
   L-Glutamine + D-fructose-6-phosphate <=> L-Glutamate + D-Glucosamine phosphate  (cytosol)
   Genes: glmS [MSM_RS07765]
   KEGG R00768

6. L-Glutamate:ammonia ligase (ADP-forming), EC 6.3.1.2
   ATP + NH3 + L-Glutamate => ADP + Phosphate + L-Glutamine + H+  (cytosol)
   Genes: glnA [MSM_RS07135]
   KEGG R00253

7. L-Glutamate:NADP+ oxidoreductase (transaminating), EC 1.4.1.13
   NADP + 2 L-Glutamate <=> NADPH + 2-Oxoglutarate + L-Glutamine + H+  (cytosol)
   Genes: MSM_RS00125 and MSM_RS01820
   KEGG R00114

8. L-Glutamate:NADP+ oxidoreductase (deaminating), EC 1.4.1.3, 1.4.1.4
   H2O + NADP + L-Glutamate <=> NADPH + NH3 + 2-Oxoglutarate + H+  (cytosol)
   Genes: gdhA [MSM_RS04440]
   KEGG R00248

9. L-Aspartate:2-oxoglutarate aminotransferase, EC 2.6.1.1
   2-Oxoglutarate + L-Aspartate <=> L-Glutamate + Oxaloacetate  (cytosol)
   Genes: MSM_RS07605 and MSM_RS00205 and hisC [MSM_RS03270] and MSM_RS03930 and MSM_RS03050
   KEGG R00355

Genes: MSM_RS00785, argH, glmS, glnA, gdhA, MSM_RS07605, MSM_RS00205, hisC, MSM_RS03930, MSM_RS03050, MSM_RS05445, MSM_RS00125, MSM_RS01820